Biosynthesis of cofactors - Rhizobium binae (part 2 of 2)
KEGG pathway rbq01240
Organism: Rhizobium binae (Prokaryotes > Bacteria > Alphaproteobacteria > Rhizobium)
Derived from the reference map by orthology, which does not show that the pathway is active here.

Cobalamin biosynthesis, cobyrinate a,c-diamide => cobalamin (module M00122, partly present)
(8) Adenosine-GDP-cobinamide + alpha-Ribazole => Cobamide coenzyme. Cobamide coenzyme + GMP <=> Adenosine-GDP-cobinamide + alpha-Ribazole (R05223, EC 2.7.8.26). Catalysed by adenosylcobinamide-GDP ribazoletransferase: J2J99_12745.

Riboflavin biosynthesis, plants and bacteria, GTP => riboflavin/FMN/FAD (module M00125, partly present)
(1) GTP => 2,5-Diamino-6-(5-phospho-D-ribosylamino)pyrimidin-4(3H)-one. GTP + 4 H2O <=> Formate + 2,5-Diamino-6-(5-phospho-D-ribosylamino)pyrimidin-4(3H)-one + 2 Orthophosphate (R00425, EC 3.5.4.25). Catalysed by 3,4-dihydroxy 2-butanone 4-phosphate synthase / GTP cyclohydrolase II: ribB (J2J99_04920).
(2) 2,5-Diamino-6-(5-phospho-D-ribosylamino)pyrimidin-4(3H)-one => 5-Amino-6-(5'-phosphoribosylamino)uracil. 2,5-Diamino-6-(5-phospho-D-ribosylamino)pyrimidin-4(3H)-one + H2O <=> 5-Amino-6-(5'-phosphoribosylamino)uracil + Ammonia (R03459, EC 3.5.4.26). Catalysed by diaminohydroxyphosphoribosylaminopyrimidine deaminase / 5-amino-6-(5-phosphoribosylamino)uracil reductase: ribD (J2J99_07770).
(3) 5-Amino-6-(5'-phosphoribosylamino)uracil => 5-Amino-6-(5'-phospho-D-ribitylamino)uracil. 5-Amino-6-(5'-phospho-D-ribitylamino)uracil + NADP+ <=> 5-Amino-6-(5'-phosphoribosylamino)uracil + NADPH + H+ (R03458, EC 1.1.1.193). Catalysed by diaminohydroxyphosphoribosylaminopyrimidine deaminase / 5-amino-6-(5-phosphoribosylamino)uracil reductase: ribD.
(4) 5-Amino-6-(5'-phospho-D-ribitylamino)uracil => 5-Amino-6-(1-D-ribitylamino)uracil. Reaction R07280. No gene is listed for this step.
(5) New starting compound: D-Ribulose 5-phosphate => L-3,4-Dihydroxybutan-2-one 4-phosphate. D-Ribulose 5-phosphate <=> L-3,4-Dihydroxybutan-2-one 4-phosphate + Formate (R07281, EC 4.1.99.12). Catalysed by 3,4-dihydroxy 2-butanone 4-phosphate synthase / GTP cyclohydrolase II: ribB.
(6) 5-Amino-6-(1-D-ribitylamino)uracil + L-3,4-Dihydroxybutan-2-one 4-phosphate => 6,7-Dimethyl-8-(D-ribityl)lumazine. 5-Amino-6-(1-D-ribitylamino)uracil + L-3,4-Dihydroxybutan-2-one 4-phosphate <=> 6,7-Dimethyl-8-(D-ribityl)lumazine + 2 H2O + Orthophosphate (R04457, EC 2.5.1.78). Catalysed by 6,7-dimethyl-8-ribityllumazine synthase: J2J99_07850, J2J99_14205.
(7) 6,7-Dimethyl-8-(D-ribityl)lumazine => Riboflavin. 2 6,7-Dimethyl-8-(D-ribityl)lumazine <=> Riboflavin + 5-Amino-6-(1-D-ribitylamino)uracil (R00066, EC 2.5.1.9). Catalysed by riboflavin synthase: J2J99_07775.
(8) Riboflavin => FMN. ATP + Riboflavin <=> ADP + FMN (R00549, EC 2.7.1.26). Catalysed by riboflavin kinase / FMN adenylyltransferase: J2J99_04385.
(9) FMN => FAD. ATP + FMN <=> Diphosphate + FAD (R00161, EC 2.7.7.2). Catalysed by riboflavin kinase / FMN adenylyltransferase: J2J99_04385.

Pimeloyl-ACP biosynthesis, BioC-BioH pathway, malonyl-ACP => pimeloyl-ACP (module M00572, partly present)
(1) Malonyl-[acyl-carrier protein] => Malonyl-[acp] methyl ester. Reaction R09543. No gene is listed for this step.
(2) Malonyl-[acp] methyl ester => 3-Ketoglutaryl-[acp] methyl ester. Malonyl-[acp] methyl ester + Malonyl-[acyl-carrier protein] <=> 3-Ketoglutaryl-[acp] methyl ester + CO2 + Acyl-carrier protein (R10115, EC 2.3.1.179, 2.3.1.41). Catalysed by 3-oxoacyl-[acyl-carrier-protein] synthase I: fabB (J2J99_00720); 3-oxoacyl-[acyl-carrier-protein] synthase II: fabF (J2J99_07460), fabF (J2J99_11145), J2J99_12890, J2J99_12895.
(3) 3-Ketoglutaryl-[acp] methyl ester => 3-Hydroxyglutaryl-[acp] methyl ester. 3-Ketoglutaryl-[acp] methyl ester + NADPH + H+ <=> 3-Hydroxyglutaryl-[acp] methyl ester + NADP+ (R10116, EC 1.1.1.100). Catalysed by 3-oxoacyl-[acyl-carrier protein] reductase: J2J99_05620, J2J99_06925, fabG (J2J99_07450), J2J99_20475, J2J99_24750, J2J99_27715, J2J99_31065.
(4) 3-Hydroxyglutaryl-[acp] methyl ester => Enoylglutaryl-[acp] methyl ester. 3-Hydroxyglutaryl-[acp] methyl ester <=> Enoylglutaryl-[acp] methyl ester + H2O (R10117, EC 4.2.1.59). Catalysed by 3-hydroxyacyl-[acyl-carrier-protein] dehydratase: fabZ (J2J99_10060), J2J99_12900.
(5) Enoylglutaryl-[acp] methyl ester => Glutaryl-[acp] methyl ester. Enoylglutaryl-[acp] methyl ester + NADPH + H+ <=> Glutaryl-[acp] methyl ester + NADP+ (R10118, EC 1.3.1.10). Catalysed by enoyl-[acyl-carrier protein] reductase I: fabI (J2J99_00725), fabI (J2J99_04945), fabI (J2J99_13890).
(6) Glutaryl-[acp] methyl ester => 3-Ketopimeloyl-[acp] methyl ester. Glutaryl-[acp] methyl ester + Malonyl-[acyl-carrier protein] <=> 3-Ketopimeloyl-[acp] methyl ester + CO2 + Acyl-carrier protein (R10119, EC 2.3.1.179, 2.3.1.41). Catalysed by 3-oxoacyl-[acyl-carrier-protein] synthase I: fabB; 3-oxoacyl-[acyl-carrier-protein] synthase II: fabF, J2J99_12890, J2J99_12895.
(7) 3-Ketopimeloyl-[acp] methyl ester => 3-Hydroxypimeloyl-[acp] methyl ester. 3-Ketopimeloyl-[acp] methyl ester + NADPH + H+ <=> 3-Hydroxypimeloyl-[acp] methyl ester + NADP+ (R10120, EC 1.1.1.100). Catalysed by 3-oxoacyl-[acyl-carrier protein] reductase: J2J99_05620, J2J99_06925, fabG, J2J99_20475, J2J99_24750, J2J99_27715, J2J99_31065.
(8) 3-Hydroxypimeloyl-[acp] methyl ester => Enoylpimeloyl-[acp] methyl ester. 3-Hydroxypimeloyl-[acp] methyl ester <=> Enoylpimeloyl-[acp] methyl ester + H2O (R10121, EC 4.2.1.59). Catalysed by 3-hydroxyacyl-[acyl-carrier-protein] dehydratase: fabZ, J2J99_12900.
(9) Enoylpimeloyl-[acp] methyl ester => Pimeloyl-[acyl-carrier protein] methyl ester. Enoylpimeloyl-[acp] methyl ester + NADPH + H+ <=> Pimeloyl-[acyl-carrier protein] methyl ester + NADP+ (R10122, EC 1.3.1.10). Catalysed by enoyl-[acyl-carrier protein] reductase I: fabI.
(10) Pimeloyl-[acyl-carrier protein] methyl ester => Pimeloyl-[acyl-carrier protein]. Reaction R09725. No gene is listed for this step.

De novo pyrimidine biosynthesis, glutamine (+ PRPP) => UMP (module M00051, partly present)
(1) L-Glutamine => Carbamoyl phosphate. 2 ATP + L-Glutamine + HCO3- + H2O <=> 2 ADP + Orthophosphate + L-Glutamate + Carbamoyl phosphate (R00575, EC 6.3.5.5). Catalysed by carbamoyl-phosphate synthase large subunit: carB (J2J99_15620); carbamoyl-phosphate synthase small subunit: carA (J2J99_15515).
(2) Carbamoyl phosphate => N-Carbamoyl-L-aspartate. Carbamoyl phosphate + L-Aspartate <=> Orthophosphate + N-Carbamoyl-L-aspartate (R01397, EC 2.1.3.2). Catalysed by aspartate carbamoyltransferase catalytic subunit: J2J99_08410.
(3) N-Carbamoyl-L-aspartate => (S)-Dihydroorotate. (S)-Dihydroorotate + H2O <=> N-Carbamoyl-L-aspartate (R01993, EC 3.5.2.3). Catalysed by dihydroorotase: pyrC (J2J99_02515), J2J99_08405, J2J99_28065.
(4) (S)-Dihydroorotate => Orotate. (S)-Dihydroorotate + Quinone <=> Orotate + Hydroquinone (R01868, EC 1.3.5.2). Catalysed by dihydroorotate dehydrogenase: J2J99_02820.
(5) Orotate + 5-Phospho-alpha-D-ribose 1-diphosphate => Orotidine 5'-phosphate. Orotidine 5'-phosphate + Diphosphate <=> Orotate + 5-Phospho-alpha-D-ribose 1-diphosphate (R01870, EC 2.4.2.10). Catalysed by orotate phosphoribosyltransferase: J2J99_02535.
(6) Orotidine 5'-phosphate => UMP. Orotidine 5'-phosphate <=> UMP + CO2 (R00965, EC 4.1.1.23). Catalysed by orotidine-5'-phosphate decarboxylase: pyrF (J2J99_01775).

Ubiquinone biosynthesis, prokaryotes, chorismate (+ polyprenyl-PP) => ubiquinol (module M00117, partly present)
(1) Chorismate <=> 4-Hydroxybenzoate. Reaction R01302. No gene is listed for this step.
(2) 4-Hydroxybenzoate + all-trans-Polyprenyl diphosphate => 4-Hydroxy-3-polyprenylbenzoate. all-trans-Polyprenyl diphosphate + 4-Hydroxybenzoate <=> 4-Hydroxy-3-polyprenylbenzoate + Diphosphate (R05000, EC 2.5.1.39). Catalysed by 4-hydroxybenzoate polyprenyltransferase: J2J99_04740.
(3) 4-Hydroxy-3-polyprenylbenzoate => 2-Polyprenylphenol. Reaction R04985. No gene is listed for this step.
(4) 2-Polyprenylphenol => 2-Polyprenyl-6-hydroxyphenol. Reaction R08768. No gene is listed for this step.
(5) 2-Polyprenyl-6-hydroxyphenol => 2-Polyprenyl-6-methoxyphenol. 2-Polyprenyl-6-hydroxyphenol + S-Adenosyl-L-methionine <=> 2-Polyprenyl-6-methoxyphenol + S-Adenosyl-L-homocysteine (R08769, EC 2.1.1.222). Catalysed by 2-polyprenyl-6-hydroxyphenyl methylase / 3-demethylubiquinone-9 3-methyltransferase: ubiG (J2J99_19925).
(6) 2-Polyprenyl-6-methoxyphenol => 2-Methoxy-6-all-trans-polyprenyl-1,4-benzoquinol. 2-Polyprenyl-6-methoxyphenol + Oxygen <=> 2-Methoxy-6-all-trans-polyprenyl-1,4-benzoquinol + H2O (R12658, EC 1.14.13.-). Catalysed by 2-octaprenyl-6-methoxyphenol hydroxylase: J2J99_10325, J2J99_21185.
(7) 2-Methoxy-6-all-trans-polyprenyl-1,4-benzoquinol => 5-Methoxy-2-methyl-3-(all-trans-polyprenyl)benzene-1,4-diol. S-Adenosyl-L-methionine + 2-Methoxy-6-all-trans-polyprenyl-1,4-benzoquinol <=> S-Adenosyl-L-homocysteine + 5-Methoxy-2-methyl-3-(all-trans-polyprenyl)benzene-1,4-diol (R09737, EC 2.1.1.201). Catalysed by demethylmenaquinone methyltransferase / 2-methoxy-6-polyprenyl-1,4-benzoquinol methylase: ubiE (J2J99_01970).
(8) 5-Methoxy-2-methyl-3-(all-trans-polyprenyl)benzene-1,4-diol => 3-Demethylubiquinol. Reaction R12067. No gene is listed for this step.
(9) 3-Demethylubiquinol => Ubiquinol. S-Adenosyl-L-methionine + 3-Demethylubiquinol <=> S-Adenosyl-L-homocysteine + Ubiquinol (R12657, EC 2.1.1.64). Catalysed by 2-polyprenyl-6-hydroxyphenyl methylase / 3-demethylubiquinone-9 3-methyltransferase: ubiG.

Pyridoxal phosphate biosynthesis, erythrose-4P => pyridoxal-P (module M00124, partly present)
(1) D-Erythrose 4-phosphate <=> 4-Phospho-D-erythronate. Reaction R01825. No gene is listed for this step.
(2) 4-Phospho-D-erythronate <=> 2-Oxo-3-hydroxy-4-phosphobutanoate. Reaction R04210. No gene is listed for this step.
(3) 2-Oxo-3-hydroxy-4-phosphobutanoate <=> O-Phospho-4-hydroxy-L-threonine. O-Phospho-4-hydroxy-L-threonine + 2-Oxoglutarate <=> 2-Oxo-3-hydroxy-4-phosphobutanoate + L-Glutamate (R05085, EC 2.6.1.52). Catalysed by phosphoserine aminotransferase: J2J99_18310.
(4) O-Phospho-4-hydroxy-L-threonine => 2-Amino-3-oxo-4-phosphonooxybutyrate. O-Phospho-4-hydroxy-L-threonine + NAD+ <=> 2-Amino-3-oxo-4-phosphonooxybutyrate + NADH + H+ (R05681, EC 1.1.1.262). Catalysed by 4-hydroxythreonine-4-phosphate dehydrogenase: pdxA (J2J99_07485), J2J99_25970.
(5) 2-Amino-3-oxo-4-phosphonooxybutyrate => 3-Amino-2-oxopropyl phosphate. 2-Amino-3-oxo-4-phosphonooxybutyrate <=> 3-Amino-2-oxopropyl phosphate + CO2 (R07406, EC 1.1.1.262). Catalysed by 4-hydroxythreonine-4-phosphate dehydrogenase: pdxA, J2J99_25970.
(6) 3-Amino-2-oxopropyl phosphate => Pyridoxine phosphate. 3-Amino-2-oxopropyl phosphate + 1-Deoxy-D-xylulose 5-phosphate <=> Pyridoxine phosphate + Orthophosphate + 2 H2O (R05838, EC 2.6.99.2). Catalysed by pyridoxine 5-phosphate synthase: J2J99_14580.
(7) Pyridoxine phosphate => Pyridoxal phosphate. Pyridoxine phosphate + Oxygen <=> Hydrogen peroxide + Pyridoxal phosphate (R00278, EC 1.4.3.5). Catalysed by pyridoxamine 5'-phosphate oxidase: pdxH (J2J99_04960), J2J99_23170.

Thiamine biosynthesis, prokaryotes, AIR (+ DXP/glycine) => TMP/TPP (module M00895, partly present)
(1) Sulfur-carrier protein => Adenylyl-[sulfur-carrier protein]. Reaction R07459. No gene is listed for this step.
(2) Adenylyl-[sulfur-carrier protein] => Thiocarboxy-[sulfur-carrier protein]. Reaction R07461. No gene is listed for this step.
(3) New starting compound: Glycine => Iminoglycine. Glycine + Oxygen <=> Iminoglycine + Hydrogen peroxide (R07463, EC 1.4.3.19). Catalysed by glycine oxidase: J2J99_16475, thiO (J2J99_29645), thiO (J2J99_33760).
(4) 1-Deoxy-D-xylulose 5-phosphate + Iminoglycine + Thiocarboxy-[sulfur-carrier protein] => 2-[(2R,5Z)-2-Carboxy-4-methylthiazol-5(2H)-ylidene]ethyl phosphate. 1-Deoxy-D-xylulose 5-phosphate + Iminoglycine + Thiocarboxy-[sulfur-carrier protein] <=> 2-[(2R,5Z)-2-Carboxy-4-methylthiazol-5(2H)-ylidene]ethyl phosphate + Sulfur-carrier protein + 2 H2O (R10247, EC 2.8.1.10). Catalysed by thiazole synthase: J2J99_29635, J2J99_33770.
(5) 2-[(2R,5Z)-2-Carboxy-4-methylthiazol-5(2H)-ylidene]ethyl phosphate => 2-(2-Carboxy-4-methylthiazol-5-yl)ethyl phosphate. Reaction R09977. No gene is listed for this step.
(6) New starting compound: Aminoimidazole ribotide => 4-Amino-2-methyl-5-(phosphooxymethyl)pyrimidine. Aminoimidazole ribotide + S-Adenosyl-L-methionine <=> 4-Amino-2-methyl-5-(phosphooxymethyl)pyrimidine + 5'-Deoxyadenosine + L-Methionine + Formate + CO (R03472, EC 4.1.99.17). Catalysed by phosphomethylpyrimidine synthase: thiC (J2J99_29650), thiC (J2J99_33755).
(7) 4-Amino-2-methyl-5-(phosphooxymethyl)pyrimidine => 4-Amino-5-hydroxymethyl-2-methylpyrimidine diphosphate. ATP + 4-Amino-2-methyl-5-(phosphooxymethyl)pyrimidine <=> ADP + 4-Amino-5-hydroxymethyl-2-methylpyrimidine diphosphate (R04509, EC 2.7.4.7). Catalysed by hydroxymethylpyrimidine/phosphomethylpyrimidine kinase: thiD (J2J99_28180).
(8) 4-Amino-5-hydroxymethyl-2-methylpyrimidine diphosphate + 2-(2-Carboxy-4-methylthiazol-5-yl)ethyl phosphate => Thiamin monophosphate. 4-Amino-5-hydroxymethyl-2-methylpyrimidine diphosphate + 2-(2-Carboxy-4-methylthiazol-5-yl)ethyl phosphate <=> Thiamin monophosphate + Diphosphate + CO2 (R10712, EC 2.5.1.3). Catalysed by thiamine-phosphate pyrophosphorylase: J2J99_18685, thiE (J2J99_28185), J2J99_29630, J2J99_33775.
(9) Thiamin monophosphate => Thiamin diphosphate. Reaction R00617. No gene is listed for this step.

Further reactions
- Demethylmenaquinol => Menaquinol. Demethylmenaquinol + S-Adenosyl-L-methionine <=> Menaquinol + S-Adenosyl-L-homocysteine (R09736, EC 2.1.1.163). Catalysed by demethylmenaquinone methyltransferase / 2-methoxy-6-polyprenyl-1,4-benzoquinol methylase: ubiE.
- Coproporphyrin III => Fe-coproporphyrin III. Fe-coproporphyrin III + 2 H+ <=> Coproporphyrin III + Fe2+ (R11329, EC 4.99.1.9). Catalysed by protoporphyrin/coproporphyrin ferrochelatase: J2J99_18855.
- Glycine => 5-Aminolevulinate. Succinyl-CoA + Glycine <=> 5-Aminolevulinate + CoA + CO2 (R00830, EC 2.3.1.37). Catalysed by 5-aminolevulinate synthase: hemA (J2J99_20390), hemA (J2J99_26195).
- Sirohydrochlorin => Siroheme. Siroheme + 2 H+ <=> Fe2+ + Sirohydrochlorin (R02864, EC 4.99.1.4). Catalysed by uroporphyrin-III C-methyltransferase / precorrin-2 dehydrogenase / sirohydrochlorin ferrochelatase: cobA.
- D-Glucose 1-phosphate => UDP-glucose. UTP + D-Glucose 1-phosphate <=> Diphosphate + UDP-glucose (R00289, EC 2.7.7.9). Catalysed by UTP--glucose-1-phosphate uridylyltransferase: galU (J2J99_18880).
- UDP-glucose => UDP-glucuronate. UDP-glucose + H2O + 2 NAD+ <=> UDP-glucuronate + 2 NADH + 2 H+ (R00286, EC 1.1.1.22). Catalysed by UDPglucose 6-dehydrogenase: J2J99_16935.
- L-Gulonate => L-Gulono-1,4-lactone. L-Gulono-1,4-lactone + H2O <=> L-Gulonate (R02933, EC 3.1.1.17). Catalysed by gluconolactonase: J2J99_19640, J2J99_25315, J2J99_26185, J2J99_26535.
- Thiamine => Thiamin diphosphate. ATP + Thiamine <=> AMP + Thiamin diphosphate (R00619, EC 2.7.6.2). Catalysed by thiamine pyrophosphokinase: J2J99_21480.
- 3-Aminopropanal => beta-Alanine. 3-Aminopropanal + NAD+ + H2O <=> beta-Alanine + NADH + H+ (R00904, EC 1.2.1.3). Catalysed by aldehyde dehydrogenase (NAD+): J2J99_22255, J2J99_23825.
- Chorismate => 4-Amino-4-deoxychorismate. Chorismate + L-Glutamine <=> 4-Amino-4-deoxychorismate + L-Glutamate (R01716, EC 2.6.1.85). Catalysed by para-aminobenzoate synthetase component I: J2J99_18820.
- 4-Amino-4-deoxychorismate => 4-Aminobenzoate. 4-Amino-4-deoxychorismate <=> 4-Aminobenzoate + Pyruvate (R05553, EC 4.1.3.38). Catalysed by 4-amino-4-deoxychorismate lyase: J2J99_18825.
- Phylloquinone => Phylloquinol. Phylloquinone + NADH + H+ <=> Phylloquinol + NAD+ (R03816, EC 1.6.5.2). Catalysed by NAD(P)H dehydrogenase (quinone): wrbA (J2J99_09085), J2J99_09100; NAD(P)H dehydrogenase (quinone): J2J99_14575.
- Heme => Heme O. Heme + H2O + trans,trans-Farnesyl diphosphate <=> Heme O + Diphosphate (R07411, EC 2.5.1.141). Catalysed by heme o synthase: J2J99_05020.
- Heme O => Heme A. Heme O + H2O + 2 Acceptor <=> Heme A + 2 Reduced acceptor (R07412, EC 1.17.99.9). Catalysed by heme a synthase: J2J99_08045.
- GTP => 7,8-Dihydroneopterin 3'-triphosphate. GTP + H2O <=> 7,8-Dihydroneopterin 3'-triphosphate + Formate (R00424, EC 3.5.4.16). Catalysed by GTP cyclohydrolase IA: folE.
- 7,8-Dihydroneopterin 3'-triphosphate => 6-Pyruvoyltetrahydropterin. 7,8-Dihydroneopterin 3'-triphosphate <=> 6-Pyruvoyltetrahydropterin + Triphosphate (R04286, EC 4.2.3.12). Catalysed by 6-pyruvoyltetrahydropterin/6-carboxytetrahydropterin synthase: queD (J2J99_19675).
- 4-Methyl-5-(2-phosphooxyethyl)thiazole + 4-Amino-5-hydroxymethyl-2-methylpyrimidine diphosphate => Thiamin monophosphate. 4-Amino-5-hydroxymethyl-2-methylpyrimidine diphosphate + 4-Methyl-5-(2-phosphooxyethyl)thiazole <=> Diphosphate + Thiamin monophosphate (R03223, EC 2.5.1.3). Catalysed by thiamine-phosphate pyrophosphorylase: J2J99_18685, thiE, J2J99_29630, J2J99_33775.
- Menaquinone => Menaquinol. Menaquinone + H+ + NADH <=> Menaquinol + NAD+ (R02964, EC 1.6.5.2). Catalysed by NAD(P)H dehydrogenase (quinone): wrbA, J2J99_09100; NAD(P)H dehydrogenase (quinone): J2J99_14575.
- NAD+ => NADP+. ATP + NAD+ <=> ADP + NADP+ (R00104, EC 2.7.1.23). Catalysed by NAD+ kinase: J2J99_08450.
- Dihydrofolate <=> Folate. Dihydrofolate + NAD+ <=> Folate + NADH + H+ (R02235, EC 1.5.1.3). Catalysed by dihydrofolate reductase: J2J99_14730.
- Folate => Tetrahydrofolate. Tetrahydrofolate + 2 NAD+ <=> Folate + 2 NADH + 2 H+ (R00937, EC 1.5.1.3). Catalysed by dihydrofolate reductase: J2J99_14730.
- Tetrahydrofolate <=> THF-L-glutamate. ATP + Tetrahydrofolate + L-Glutamate <=> ADP + Orthophosphate + THF-L-glutamate (R00942, EC 6.3.2.17). Catalysed by dihydrofolate synthase / folylpolyglutamate synthase: J2J99_00125.
- Folate => Tetrahydrofolate. Tetrahydrofolate + 2 NADP+ <=> Folate + 2 NADPH + 2 H+ (R00940, EC 1.5.1.3). Catalysed by dihydrofolate reductase: J2J99_14730.
- Dihydrofolate <=> Folate. Dihydrofolate + NADP+ <=> Folate + NADPH + H+ (R02236, EC 1.5.1.3). Catalysed by dihydrofolate reductase: J2J99_14730.
- UDP-glucuronate <=> UDP-D-galacturonate (R01385, EC 5.1.3.6). Catalysed by UDP-glucuronate 4-epimerase: J2J99_16985, J2J99_22540.
- Thiamine => 5-(2-Hydroxyethyl)-4-methylthiazole + 4-Amino-5-hydroxymethyl-2-methylpyrimidine. Thiamine + H2O <=> 4-Amino-5-hydroxymethyl-2-methylpyrimidine + 5-(2-Hydroxyethyl)-4-methylthiazole + H+ (R02133, EC 3.5.99.2). Catalysed by thiaminase (transcriptional activator TenA): tenA (J2J99_01420).
- 4-Amino-5-hydroxymethyl-2-methylpyrimidine => 4-Amino-2-methyl-5-(phosphooxymethyl)pyrimidine. ATP + 4-Amino-5-hydroxymethyl-2-methylpyrimidine <=> ADP + 4-Amino-2-methyl-5-(phosphooxymethyl)pyrimidine (R03471, EC 2.7.1.49). Catalysed by hydroxymethylpyrimidine/phosphomethylpyrimidine kinase: thiD.
- 5-(2-Hydroxyethyl)-4-methylthiazole => 4-Methyl-5-(2-phosphooxyethyl)thiazole. ATP + 5-(2-Hydroxyethyl)-4-methylthiazole <=> ADP + 4-Methyl-5-(2-phosphooxyethyl)thiazole (R04448, EC 2.7.1.50). Catalysed by hydroxyethylthiazole kinase: thiM (J2J99_28190).
- Enzyme N6-(dihydrolipoyl)lysine <=> Enzyme N6-(lipoyl)lysine. Enzyme N6-(dihydrolipoyl)lysine + NAD+ <=> Enzyme N6-(lipoyl)lysine + NADH + H+ (R07618, EC 1.8.1.4). Catalysed by dihydrolipoyl dehydrogenase: lpdA (J2J99_10140), J2J99_20590, lpdA (J2J99_24695).
- Pyridoxal <=> Pyridoxal phosphate. ATP + Pyridoxal <=> ADP + Pyridoxal phosphate (R00174, EC 2.7.1.35). Catalysed by pyridoxine kinase: pdxY (J2J99_21860).
- L-Methionine => S-Adenosyl-L-methionine. Orthophosphate + Diphosphate + S-Adenosyl-L-methionine <=> ATP + L-Methionine + H2O (R00177, EC 2.5.1.6). Catalysed by S-adenosylmethionine synthetase: J2J99_02065.
- Nicotinamide => Nicotinate. Nicotinamide + H2O <=> Nicotinate + Ammonia (R01268, EC 3.5.1.19). Catalysed by nicotinamidase/pyrazinamidase: pncA (J2J99_14865).
- Nicotinate => Nicotinate D-ribonucleotide. Nicotinate D-ribonucleotide + Diphosphate + ADP + Orthophosphate <=> Nicotinate + 5-Phospho-alpha-D-ribose 1-diphosphate + ATP + H2O + H+ (R01724, EC 6.3.4.21). Catalysed by nicotinate phosphoribosyltransferase: pncB (J2J99_01120).
- Cob(I)alamin => Cobamide coenzyme. ATP + Cob(I)alamin <=> Triphosphate + Cobamide coenzyme (R01492, EC 2.5.1.17). Catalysed by cob(I)alamin adenosyltransferase: J2J99_20090; cob(I)alamin adenosyltransferase: cobO.
- Pyridoxine <=> Pyridoxine phosphate. ATP + Pyridoxine <=> ADP + Pyridoxine phosphate (R01909, EC 2.7.1.35). Catalysed by pyridoxine kinase: pdxY.
- 3-(4-Hydroxyphenyl)pyruvate => Homogentisate. 3-(4-Hydroxyphenyl)pyruvate + Oxygen <=> Homogentisate + CO2 (R02521, EC 1.13.11.27). Catalysed by 4-hydroxyphenylpyruvate dioxygenase: hppD (J2J99_08975).
- L-Cysteine => [Enzyme]-S-sulfanylcysteine. [Enzyme]-cysteine + L-Cysteine <=> [Enzyme]-S-sulfanylcysteine + L-Alanine (R07460, EC 2.8.1.7). Catalysed by cysteine desulfurase: J2J99_11820.
- Reduced FMN => Dimethylbenzimidazole. Reduced FMN + Oxygen <=> Dimethylbenzimidazole + D-Erythrose 4-phosphate + H2O (R09083, EC 1.13.11.79). Catalysed by 5,6-dimethylbenzimidazole synthase: bluB (J2J99_12295).
- 7,8-Dihydrobiopterin => Tetrahydrobiopterin. Tetrahydrobiopterin + NADP+ <=> 7,8-Dihydrobiopterin + NADPH + H+ (R11765, EC 1.5.1.3). Catalysed by dihydrofolate reductase: J2J99_14730.
- THF-polyglutamate <=> THF-polyglutamate. ATP + THF-polyglutamate(n) + L-Glutamate <=> ADP + Orthophosphate + THF-polyglutamate(n+1) (R04241, EC 6.3.2.17). Catalysed by dihydrofolate synthase / folylpolyglutamate synthase: J2J99_00125.

Modules complete in this genome
- Tetrahydrofolate biosynthesis, GTP => THF (M00126)
- Adenine ribonucleotide biosynthesis, IMP => ADP,ATP (M00049)
- Pyrimidine ribonucleotide biosynthesis, UMP => UDP/UTP,CDP/CTP (M00052)
- C1-unit interconversion, prokaryotes (M00140)
- NAD biosynthesis, aspartate => quinolinate => NAD (M00115)
- Glutathione biosynthesis, glutamate => glutathione (M00118)
- Pantothenate biosynthesis, valine/L-aspartate => pantothenate (M00119)
- Coenzyme A biosynthesis, pantothenate => CoA (M00120)
- Lipoic acid biosynthesis, plants and bacteria, octanoyl-ACP => dihydrolipoyl-E2/H (M00881)
- Molybdenum cofactor biosynthesis, GTP => molybdenum cofactor (M00880)
- Cobalamin biosynthesis, aerobic, uroporphyrinogen III => precorrin 2 => cobyrinate a,c-diamide (M00925)
